One subsystem of B_producta (DriesClose/Validation-PaRMMoSaHN), a genome-scale metabolic model of an organism or community that the file does not name: 16 reactions and 10 genes.

reaction | equation | compartment | EC | gene rule | PMID
L-Leucine:2-oxoglutarate aminotransferase | 2-Oxoglutarate + L-Leucine <=> L-Glutamate + 4MOP | cytosol | 2.6.1.42 | OCPOBL_25670 | -
L-Valine:2-oxoglutarate aminotransferase | 2-Oxoglutarate + L-Valine <=> L-Glutamate + 3-Methyl-2-oxobutanoate | cytosol | 2.6.1.42 | OCPOBL_25670 | -
L-Isoleucine:2-oxoglutarate aminotransferase | 2-Oxoglutarate + L-Isoleucine <=> L-Glutamate + 3MOP | cytosol | 2.6.1.42 | OCPOBL_25670 | -
2,3-Dihydroxy-3-methylbutanoate hydro-lyase | 2,3-Dihydroxy-isovalerate => H2O + 3-Methyl-2-oxobutanoate | cytosol | 4.2.1.9 | OCPOBL_03990 or OCPOBL_16680 or OCPOBL_18315 or OCPOBL_24255 | -
(R)-2-Methylmalate hydro-lyase | D-Citramalate <=> H2O + Citraconate | cytosol | 4.2.1.35 | OCPOBL_09735 and OCPOBL_09740 | -
(R)-2,3-Dihydroxy-3-methylbutanoate hydro-lyase | (2R)-2,3-dihydroxy-3-methylbutanoate => H2O + 3-Methyl-2-oxobutanoate | cytosol | 4.2.1.9 | OCPOBL_03990 or OCPOBL_16680 or OCPOBL_18315 or OCPOBL_24255 | -
pyruvate:pyruvate acetaldehydetransferase (decarboxylating) | H+ + 2 Pyruvate => CO2 + ALCTT | cytosol | 2.2.1.6, 4.1.3.18 | OCPOBL_03995 or OCPOBL_27655 | -
2-Acetolactate pyruvate-lyase (carboxylating) | ALCTT + TPP <=> Pyruvate + 2-Hydroxyethyl-ThPP | cytosol | 2.2.1.6, 4.1.3.18 | OCPOBL_03995 or OCPOBL_27655 | -
pyruvate:thiamin diphosphate acetaldehydetransferase (decarboxylating) | H+ + Pyruvate + TPP => CO2 + 2-Hydroxyethyl-ThPP | cytosol | 2.2.1.6, 4.1.3.18 | OCPOBL_03995 or OCPOBL_27655 | -
(S)-2-Aceto-2-hydroxybutanoate pyruvate-lyase (carboxylating) | 2-Hydroxyethyl-ThPP + 2-Oxobutyrate <=> TPP + 2-Aceto-2-hydroxybutanoate | cytosol | 2.2.1.6, 4.1.3.18 | OCPOBL_03995 or OCPOBL_27655 | -
(S)-2-Acetolactate pyruvate-lyase (carboxylating) | TPP + (2S)-2-hydroxy-2-methyl-3-oxobutanoate <=> Pyruvate + 2-Hydroxyethyl-ThPP | cytosol | 2.2.1.6, 4.1.3.18 | OCPOBL_03995 or OCPOBL_27655 | -
pyruvate:2-oxobutanoate acetaldehydetransferase (decarboxylating) | H+ + Pyruvate + 2-Oxobutyrate => CO2 + 2-Aceto-2-hydroxybutanoate | cytosol | 2.2.1.6, 4.1.3.18 | OCPOBL_03995 or OCPOBL_27655 | -
ketol-acid reductoisomerase (2-Acetolactate) | H+ + NADPH + 2-Aceto-2-hydroxybutanoate <=> NADP + 2,3-Dihydroxy-3-methylvalerate | cytosol | 1.1.1.86, 1.1.1.89 | OCPOBL_09750 | -
(R)-2,3-Dihydroxy-3-methylpentanoate hydro-lyase | 2,3-Dihydroxy-3-methylvalerate => H2O + 3MOP | cytosol | 4.2.1.9 | OCPOBL_03990 or OCPOBL_16680 or OCPOBL_18315 or OCPOBL_24255 | -
dihydroxy-acid dehydratase (2,3-dihydroxy-3-methylpentanoate) | 2,3-Dihydroxy-3-methylvalerate => H2O + (R)-2-Oxo-3-methylpentanoate | cytosol | 4.2.1.9 | OCPOBL_03990 or OCPOBL_16680 or OCPOBL_18315 or OCPOBL_24255 | -
pyruvate:pyruvate acetaldehydetransferase (decarboxylating) | H+ + 2 Pyruvate => CO2 + (2S)-2-hydroxy-2-methyl-3-oxobutanoate | cytosol | 2.2.1.6, 4.1.3.18 | OCPOBL_03995 or OCPOBL_27655 | -

Genes: OCPOBL_03995, OCPOBL_27655, OCPOBL_25670, OCPOBL_03990, OCPOBL_16680, OCPOBL_18315, OCPOBL_24255, OCPOBL_09735, OCPOBL_09740, OCPOBL_09750

Subsystem: L-isoleucine biosynthesis II